One subsystem of blankName (saracardoso/Metabolic_Models), a genome-scale metabolic model of Homo sapiens: 47 reactions and 53 genes.

1. MAR04111, EC 1.1.1.42
   H+ + oxalosuccinate → AKG + CO2  (cytosol)
   Genes: IDH1 or IDH2
   Evidence: PMID 16489927, 9866202

2. MAR04112, EC 1.1.1.42
   H+ + oxalosuccinate → AKG + CO2  (mitochondria)
   Genes: IDH1 or IDH2
   Evidence: PMID 16489927, 9866202

3. MAR04209, EC 1.2.4.2
   AKG + H+ + thiamin-PP → 3-carboxy-1-hydroxypropyl-ThPP + CO2  (mitochondria)
   Genes: OGDH or DHTKD1 or OGDHL
   Evidence: PMID 10676873, 3207422 Closed in the default model.

4. MAR06413, EC 1.2.4.2
   3-carboxy-1-hydroxypropyl-ThPP + lipoamide → S-succinyldihydrolipoamide + thiamin-PP  (mitochondria)
   Genes: OGDH or DHTKD1 or OGDHL
   Evidence: PMID 10676873 Closed in the default model.

5. MAR06414, EC 2.3.1.61
   CoA + S-succinyldihydrolipoamide ⇌ dihydrolipoamide + succinyl-CoA  (mitochondria)
   Genes: DLST
   Evidence: PMID 8076640, 9620315

6. MAR03787, EC 2.8.3.5
   acetoacetate + succinyl-CoA → acetoacetyl-CoA + succinate  (mitochondria)
   Genes: OXCT1 or OXCT2
   Evidence: PMID 8751852 Closed in the default model.

7. MAR04147, EC 6.2.1.4
   CoA + GTP + succinate ⇌ GDP + Pi + succinyl-CoA  (mitochondria)
   Genes: (SUCLG1 and SUCLG2) or (SUCLA2 and SUCLG1)
   Evidence: PMID 2943604, 3422742, 3956747, 9765291

8. MAR04152, EC 6.2.1.5
   ADP + Pi + succinyl-CoA ⇌ ATP + CoA + succinate  (mitochondria)
   Genes: (SUCLG1 and SUCLG2) or (SUCLA2 and SUCLG1)
   Evidence: PMID 2943604, 3956747, 9765291

9. MAR04652, EC 1.3.5.1
   fumarate + ubiquinol ⇌ succinate + ubiquinone  (mitochondria)
   Genes: SDHA and SDHB and SDHC and SDHD
   Evidence: PMID 2843227

10. MAR08743, EC 1.3.5.1
   FADH2 + fumarate ⇌ FAD + succinate  (mitochondria)
   Genes: SDHA and SDHB and SDHC and SDHD

11. MAR05297, EC 1.2.4.2
   AKG + CoA + NAD+ → CO2 + NADH + succinyl-CoA  (mitochondria)
   Genes: DLD and OGDH and DLST
   Evidence: PMID 18004749, 18206986, 3207422

12. MAR06411, EC 1.2.4.2
   AKG + H+ + lipoamide → CO2 + S-succinyldihydrolipoamide  (mitochondria)
   Genes: OGDH or DHTKD1 or OGDHL
   Evidence: PMID 10676873

13. MAR04113, EC 1.1.1.42
   H+ + oxalosuccinate → AKG + CO2  (peroxisome)
   Genes: IDH1 or IDH2
   Evidence: PMID 16489927, 9866202

14. MAR04149, EC 2.3.3.8
   ATP + citrate + CoA → acetyl-CoA + ADP + OAA + Pi  (cytosol)
   Genes: ACLY
   Evidence: PMID 1371749, 7417478

15. MAR04139, EC 1.1.1.37
   H+ + NADH + OAA → malate + NAD+  (cytosol)
   Genes: MDH1 or MDH1B
   Evidence: PMID 6625603, 7305925 Closed in the default model.

16. MAR04408, EC 4.2.1.2
   fumarate + H2O ⇌ malate  (cytosol)
   Genes: FH
   Evidence: PMID 7287666

17. MAR04410, EC 4.2.1.2
   fumarate + H2O ⇌ malate  (mitochondria)
   Genes: FH
   Evidence: PMID 7287666

18. MAR04141, EC 1.1.1.37
   H+ + NADH + OAA ⇌ malate + NAD+  (mitochondria)
   Genes: MDH2
   Evidence: PMID 6625603, 7305925

19. MAR04454, EC 4.2.1.3
   citrate → isocitrate  (cytosol)
   Genes: ACO1 or IREB2
   Evidence: PMID 15263083, 16511074 Closed in the default model.

20. MAR00710, EC 1.1.1.42
   isocitrate + NADP+ → AKG + CO2 + NADPH  (cytosol)
   Genes: IDH1 or IDH2
   Evidence: PMID 10521434, 15173171

21. MAR04585, EC 1.1.1.42
   H+ + NADPH + oxalosuccinate ⇌ isocitrate + NADP+  (cytosol)
   Genes: IDH1 or IDH2
   Evidence: PMID 10521434, 16489927, 9866202

22. MAR04458, EC 4.2.1.3
   cis-aconitate + H2O → citrate  (mitochondria)
   Genes: ACO2 or ACO1
   Evidence: PMID 15263083, 16511074 Closed in the default model.

23. MAR04145, EC 2.3.3.1, 2.3.3.3
   citrate + CoA + H+ ⇌ acetyl-CoA + H2O + OAA  (mitochondria)
   Genes: CS
   Evidence: PMID 12549038

24. MAR04456, EC 4.2.1.3
   citrate → isocitrate  (mitochondria)
   Genes: ACO2 or ACO1
   Evidence: PMID 15263083, 16511074 Closed in the default model.

25. MAR03957, EC 1.1.1.41
   isocitrate + NAD+ → AKG + CO2 + NADH  (mitochondria)
   Genes: IDH3G or IDH3B or IDH3A

26. MAR03958, EC 1.1.1.42
   isocitrate + NADP+ → AKG + CO2 + NADPH  (mitochondria)
   Genes: IDH1 or IDH2

27. MAR04586, EC 1.1.1.42
   H+ + NADPH + oxalosuccinate ⇌ isocitrate + NADP+  (mitochondria)
   Genes: IDH1 or IDH2
   Evidence: PMID 10521434, 16489927, 9866202

28. MAR04588, EC 1.1.1.42
   H+ + NADH + oxalosuccinate ⇌ isocitrate + NAD+  (mitochondria)
   Genes: IDH1 or IDH2
   Evidence: PMID 10521434, 16489927, 18484410, 9866202

29. MAR05294, EC 4.1.-.-
   citrate → acetate + OAA  (mitochondria)
   Genes: CLYBL
   Evidence: PMID 11741334

30. MAR04465, EC 1.1.1.79, 1.1.1.81
   H+ + hydroxypyruvate + NADPH → glycerate + NADP+  (cytosol)
   Genes: GRHPR
   Evidence: PMID 2689175, 4835376, 8120891, 9463747

31. MAR08781
   ATP + glycerate → 2-phospho-D-glycerate + ADP + H+  (cytosol) Closed in the default model.

32. MAR04587, EC 1.1.1.42
   H+ + NADPH + oxalosuccinate ⇌ isocitrate + NADP+  (peroxisome)
   Genes: IDH1 or IDH2
   Evidence: PMID 10521434, 16489927, 9866202

33. MAR04589, EC 4.2.1.3
   cis-aconitate + H2O → isocitrate  (mitochondria)
   Genes: ACO2 or ACO1
   Evidence: PMID 15263083, 16511074 Closed in the default model.

34. MAR07706, EC 1.1.3.15
   glycolate + O2 → glyoxalate + H2O2  (peroxisome)
   Genes: HAO1 or HAO2 Closed in the default model.

35. MAR07704, EC 1.1.3.15
   glyoxalate + H2O + O2 → H+ + H2O2 + oxalate  (peroxisome)
   Genes: HAO1 or HAO2 Closed in the default model.

36. MAR08772, EC 2.7.1.3
   ATP + D-xylulose → ADP + D-xylulose-1-phosphate + H+  (cytosol)
   Genes: KHK

37. MAR08773, EC 4.1.2.13
   D-xylulose-1-phosphate ⇌ DHAP + glycolaldehyde  (cytosol)
   Genes: ALDOC or ALDOB or ALDOA or LOC112694756

38. MAR08775, EC 1.2.1.4, 1.2.1.5
   glycolaldehyde + H2O + NAD+ → glycolate + 2 H+ + NADH  (cytosol)
   Genes: ALDH3B1 or ALDH3A2 or ALDH3A1 or ALDH3B2 or ALDH9A1 or ALDH7A1 or ALDH1A3

39. MAR08774
   H+ + hydroxypyruvate → CO2 + glycolaldehyde  (cytosol) Closed in the default model.

40. MAR08777
   H+ + hydroxypyruvate → CO2 + glycolaldehyde  (mitochondria) Closed in the default model.

41. MAR08778, EC 1.2.1.3
   glycolaldehyde + H2O + NAD+ → glycolate + 2 H+ + NADH  (mitochondria)
   Genes: ALDH3A2 or ALDH2 or ALDH1B1 or ALDH9A1 or ALDH7A1 Closed in the default model.

42. MAR08779
   glyoxalate + H+ + NADPH → glycolate + NADP+  (mitochondria)
   Genes: GRHPR

43. MAR08780, EC 1.1.1.27
   glyoxalate + H2O + NAD+ → 2 H+ + NADH + oxalate  (cytosol)
   Genes: LDHB or UEVLD or LDHC or LDHAL6A or LDHD or LDHAL6B

44. MAR08782, EC 1.1.1.79, 1.1.1.81
   H+ + hydroxypyruvate + NADH → glycerate + NAD+  (cytosol)
   Genes: GRHPR

45. Hydroxypyruvate Reductase (NADH), EC 1.1.1.27
   3 H+ + 2 hydroxypyruvate + NADH → NAD+ + 2 (S)-Glycerate  (cytosol)
   Genes: (LDHB and LDHA) or LDHB or LDHA or LDHC or LDHAL6A or LDHD or LDHAL6B
   Evidence: PMID 14635115, 5635456

46. Malate Dehydrogenase, Peroxisomal
   NAD+ + malate → H+ + NADH + OAA  (peroxisome)
   Evidence: PMID 17173541 Closed in the default model.

47. Citrate Lyase, EC 4.1.3.6
   citrate → acetate + OAA  (cytosol)
   Genes: CLYBL
   Evidence: PMID 11741334

Subsystem: Tricarboxylic acid cycle and glyoxylate/dicarboxylate metabolism